Nicotinate and nicotinamide metabolism in Lactiplantibacillus plantarum
Subsystem of Lactobacillus plantarum strain BLS41 (Tjmoutinho/Lactobacillus), a genome-scale metabolic model of Lactiplantibacillus plantarum. It holds 8 reactions and 9 genes.
The model file names no subsystems; reactions are grouped by the subsystem or pathway that their identifiers have in BiGG, VMH, KEGG or MetaCyc, so a group may be only a fragment of its pathway.

- H2O + Nicotinamide => NH3 + Niacin in the cytosol. Nicotinamide amidohydrolase (EC 3.5.1.19, 3.5.1.4), encoded by 1590_._468_._peg_._1120.
- PPi + Nicotinate ribonucleotide <=> PRPP + Niacin in the cytosol. Nicotinate D-ribonucleotide:diphosphate phosphoribosyltransferase (EC 2.4.2.11), encoded by 1590_._468_._peg_._1252 or 1590_._468_._peg_._2450.
- H+ + PRPP + Quinolinate => CO2 + PPi + Nicotinate ribonucleotide in the cytosol. Nicotinate-nucleotide:pyrophosphate phosphoribosyltransferase (carboxylating) (EC 2.4.2.19), encoded by 1590_._468_._peg_._2895.
- ATP + Nicotinate ribonucleotide <=> PPi + Deamido-NAD in the cytosol. ATP:nicotinamide-nucleotide adenylyltransferase (EC 2.7.7.1, 2.7.7.18), encoded by 1590_._468_._peg_._161 or 1590_._468_._peg_._161.
- ATP + NH3 + Deamido-NAD => NAD + PPi + AMP + 2 H+ in the cytosol. deamido-NAD+:ammonia ligase (AMP-forming) (EC 6.3.1.5, 6.3.5.1), encoded by 1590_._468_._peg_._2451.
- ATP + N-Ribosylnicotinamide <=> ADP + H+ + Nicotinamide ribonucleotide in the cytosol. ATP:N-ribosylnicotinamide 5'-phosphotransferase (EC 2.7.1.22), encoded by 1590_._468_._peg_._2647 or 1590_._468_._peg_._583.
- ATP + Nicotinamide ribonucleotide <=> NAD + PPi in the cytosol. ATP:nicotinamide-nucleotide adenylyltransferase (EC 2.7.7.1, 2.7.7.18), encoded by 1590_._468_._peg_._161.
- ATP + NAD <=> NADP + ADP + H+ in the cytosol. ATP:NAD+ 2'-phosphotransferase (EC 2.7.1.23), encoded by 1590_._468_._peg_._802.

Genes: 1590_._468_._peg_._2895, 1590_._468_._peg_._1120, 1590_._468_._peg_._161, 1590_._468_._peg_._1252, 1590_._468_._peg_._2450, 1590_._468_._peg_._2647, 1590_._468_._peg_._583, 1590_._468_._peg_._802, 1590_._468_._peg_._2451